Citric Acid Cycle in an organism or community that the file does not name
Subsystem of E. coli iJR904 (bioasp/meneco-pp), a genome-scale metabolic model of an organism or community that the file does not name. It holds 7 reactions.
The model file names no subsystems; reactions are grouped by the subsystem or pathway that their identifiers have in BiGG, VMH, KEGG or MetaCyc, so a group may be only a fragment of its pathway.

- Citrate <-> Isocitrate in the cytosol. Aconitate hydratase (EC 4.2.1.3), no gene assigned.
- Isocitrate + NADP+ <-> CO2 + 2-Oxoglutarate + NADPH in the cytosol. Isocitrate dehydrogenase (NADP) (EC 1.1.1.42), no gene assigned.
- Citrate -> Acetate + Oxaloacetate in the cytosol. Citrate lyase (EC 4.1.3.6), no gene assigned.
- 2-Demethylmenaquinol 8 + Fumarate -> Succinate + 2-Demethylmenaquinone 8 in the cytosol. Fumarate reductase (EC 1.3.99.1), no gene assigned.
- FAD + Succinate -> FADH2 + Fumarate in the cytosol. SUCD1i, no gene assigned.
- Fumarate + H2O <-> mal-L in the cytosol. Fumarase (EC 4.2.1.2), no gene assigned.
- mal-L + Menaquinone 8 -> Menaquinol 8 + Oxaloacetate in the cytosol. Malate dehydrogenase (menaquinone 8 as acceptor), no gene assigned.